One subsystem of Jamshidi2007 - Genome-scale metabolic network of Mycobacterium tuberculosis (iNJ661) (BioModels BIOMD0000001095), a genome-scale metabolic model of Mycobacterium tuberculosis: 100 reactions and 72 genes.

1. acysbmn transport (mtb)
   acetyl-cystine-bimane [cytosol] <=> acetyl-cystine-bimane [extraorganism]

2. L-alanine reversible transport via proton symport
   L-Alanine [extraorganism] + H+ [extraorganism] <=> L-Alanine [cytosol] + H+ [cytosol]

3. L-arabinose transport via ABC system
   D-Arabinose [extraorganism] + ATP [cytosol] + H2O [cytosol] => ADP [cytosol] + D-Arabinose [cytosol] + H+ [cytosol] + Phosphate [cytosol]

4. L-arabinose transport via ABC system, EC 3.6.3.17
   L-Arabinose [extraorganism] + ATP [cytosol] + H2O [cytosol] => ADP [cytosol] + L-Arabinose [cytosol] + H+ [cytosol] + Phosphate [cytosol]

5. L-arabinose transport via proton symport
   L-Arabinose [extraorganism] + H+ [extraorganism] <=> L-Arabinose [cytosol] + H+ [cytosol]

6. L-arginine transport via diffusion
   L-Arginine [extraorganism] <=> L-Arginine [cytosol]
   Genes: rocE

7. L-asparagine reversible transport via proton symport
   L-Asparagine [extraorganism] + H+ [extraorganism] <=> L-Asparagine [cytosol] + H+ [cytosol]
   Genes: ansP1 or ansP2

8. L-aspartate reversible transport via proton symport
   L-Aspartate [extraorganism] + H+ [extraorganism] <=> L-Aspartate [cytosol] + H+ [cytosol]

9. H+-exporting ATPase, EC 3.6.3.6
   ATP [cytosol] + H2O [cytosol] + H+ [cytosol] => ADP [cytosol] + 2 H+ [extraorganism] + Phosphate [cytosol]
   Genes: atpF and atpG and atpB and atpH and atpE and atpD and atpC and atpA

10. ATP synthase (four protons for one ATP), EC 3.6.3.14
   ADP [cytosol] + 4 H+ [extraorganism] + Phosphate [cytosol] <=> ATP [cytosol] + H2O [cytosol] + 3 H+ [cytosol]
   Genes: atpF and atpG and atpB and atpH and atpE and atpD and atpC and atpA

11. beta-alanine reversible transport via proton symport
   beta-Alanine [extraorganism] + H+ [extraorganism] <=> beta-Alanine [cytosol] + H+ [cytosol]
   Genes: gabP

12. bimane transport (diffusion)
   bimane [cytosol] <=> bimane [extraorganism]

13. Ca ATPase
   ATP [cytosol] + 2 Calcium [cytosol] + H2O [cytosol] => ADP [cytosol] + 2 Calcium [extraorganism] + H+ [extraorganism] + Phosphate [cytosol]
   Genes: ctpI

14. calcium transport in/out via proton antiporter
   Calcium [cytosol] + H+ [extraorganism] <=> Calcium [extraorganism] + H+ [cytosol]
   Genes: chaA

15. choline transport via ABC system
   ATP [cytosol] + Choline [extraorganism] + H2O [cytosol] => ADP [cytosol] + Choline [cytosol] + H+ [cytosol] + Phosphate [cytosol]
   Genes: proW and proX and proZ and proV

16. citrate transport via ABC system
   ATP [cytosol] + Citrate [extraorganism] + H2O [cytosol] => ADP [cytosol] + Citrate [cytosol] + H+ [cytosol] + Phosphate [cytosol]

17. carboxymycobactin Fe3 loading
   carboxymycobactin T (R=8 carbon, final carbon is carboxyl group) [cytosol] + Fe3+ [extraorganism] => iron(III) chelated carboxymycobactin T (R=8 carbon, final carbon is carboxyl group) [cytosol]

18. CO2 transporter via diffusion
   CO2 [extraorganism] <=> CO2 [cytosol]

19. CoA transporter
   CoA [extraorganism] <=> CoA [cytosol]

20. cobalt transport in/out via permease (no H+)
   Co2+ [cytosol] <=> Co2+ [extraorganism]
   Genes: corA

21. CO transporter via diffusion
   Carbon monoxide [cytosol] <=> Carbon monoxide [extraorganism]

22. L-carnitine transport via ABC system
   ATP [cytosol] + L-Carnitine [extraorganism] + H2O [cytosol] => ADP [cytosol] + L-Carnitine [cytosol] + H+ [cytosol] + Phosphate [cytosol]
   Genes: proW and proX and proZ and proV

23. cytochrome-c reductase (ubiquinol: 2 protons)
   2 Ferricytochrome c [cytosol] + 2 H+ [cytosol] + Ubiquinol [cytosol] => 2 Ferrocytochrome c [cytosol] + 2 H+ [extraorganism] + Ubiquinone [cytosol]
   Genes: qcrA and qcrB and qcrC

24. cytochrome oxidase bd (ubiquinol-8: 2 protons)
   2 H+ [cytosol] + 0.5 O2 [cytosol] + Ubiquinol-8 [cytosol] => H2O [cytosol] + 2 H+ [extraorganism] + Ubiquinone-8 [cytosol]
   Genes: cydD and cydB and cydC and cydA

25. cytochrome oxidase bd (menaquinol-8: 2 protons)
   2 H+ [cytosol] + Menaquinol 8 [cytosol] + 0.5 O2 [cytosol] => H2O [cytosol] + 2 H+ [extraorganism] + Menaquinone 8 [cytosol]
   Genes: cydD and cydB and cydC and cydA

26. cytidine transport in via proton symport, reversible
   Cytidine [extraorganism] + H+ [extraorganism] <=> Cytidine [cytosol] + H+ [cytosol]

27. chlorideion transport out via diffusion
   Chloride [extraorganism] <=> Chloride [cytosol]
   Genes: Rv0143c

28. D-alanine transport via proton symport
   D-Alanine [extraorganism] + H+ [extraorganism] <=> D-Alanine [cytosol] + H+ [cytosol]
   Genes: cycA

29. D-serine transport via proton symport
   H+ [extraorganism] + D-Serine [extraorganism] <=> H+ [cytosol] + D-Serine [cytosol]
   Genes: cycA

30. ethanolamine transport via diffusion (extracellular)
   Ethanolamine [extraorganism] <=> Ethanolamine [cytosol]

31. iron (II) transport via ABC system
   ATP [cytosol] + Fe2+ [extraorganism] + H2O [cytosol] => ADP [cytosol] + Fe2+ [cytosol] + H+ [cytosol] + Phosphate [cytosol]
   Genes: irtB and irtA

32. iron (III) transport via ABC system, EC 3.6.3.30
   ATP [cytosol] + Fe3+ [extraorganism] + H2O [cytosol] => ADP [cytosol] + Fe3+ [cytosol] + H+ [cytosol] + Phosphate [cytosol]
   Genes: irtB and irtA

33. fumarate reversible transport via symport
   Fumarate [extraorganism] + H+ [extraorganism] <=> Fumarate [cytosol] + H+ [cytosol]
   Genes: dctA

34. D-galactose transport in via proton symport
   D-Galactose [extraorganism] + H+ [extraorganism] => D-Galactose [cytosol] + H+ [cytosol]
   Genes: sugI

35. D-glucose transport via ABC system, EC 3.6.3.17
   ATP [cytosol] + D-Glucose [extraorganism] + H2O [cytosol] => ADP [cytosol] + D-Glucose [cytosol] + H+ [cytosol] + Phosphate [cytosol]
   Genes: sugB and sugA and sugC

36. L-glutamate transport via proton symport, reversible
   L-Glutamate [extraorganism] + H+ [extraorganism] <=> L-Glutamate [cytosol] + H+ [cytosol]

37. Glycine betaine transport via ABC system
   ATP [cytosol] + Glycine betaine [extraorganism] + H2O [cytosol] => ADP [cytosol] + Glycine betaine [cytosol] + H+ [cytosol] + Phosphate [cytosol]
   Genes: proW and proX and proZ and proV

38. sn-Glycerol 3-phosphate transport via ABC system, EC 3.6.3.20
   ATP [cytosol] + Glycerol 3-phosphate [extraorganism] + H2O [cytosol] => ADP [cytosol] + Glycerol 3-phosphate [cytosol] + H+ [cytosol] + Phosphate [cytosol]
   Genes: ugpB and ugpE and ugpC and ugpA

39. glycerol transport via channel
   Glycerol [cytosol] <=> Glycerol [extraorganism]

40. glycine reversible transport via proton symport
   Glycine [extraorganism] + H+ [extraorganism] <=> Glycine [cytosol] + H+ [cytosol]
   Genes: cycA

41. glutathione transport
   Reduced glutathione [extraorganism] => Reduced glutathione [cytosol]

42. H2CO3 transport
   carbonic acid [extraorganism] <=> carbonic acid [cytosol]

43. H2O transport via diffusion
   H2O [extraorganism] <=> H2O [cytosol]

44. h2s transport
   Hydrogen sulfide [cytosol] => Hydrogen sulfide [extraorganism]

45. hydrogen transport
   H2 [cytosol] <=> H2 [extraorganism]

46. Hexadecanoate transport via proton symport
   H+ [extraorganism] + Hexadecanoate (n-C16:0) [extraorganism] => H+ [cytosol] + Hexadecanoate (n-C16:0) [cytosol]

47. L-histidine reversible transport via proton symport
   H+ [extraorganism] + L-Histidine [extraorganism] <=> H+ [cytosol] + L-Histidine [cytosol]

48. Indoleacetaldehyde transport (extracellular)
   Indole-3-acetaldehyde [cytosol] <=> Indole-3-acetaldehyde [extraorganism]

49. L-isoleucine reversible transport via proton symport
   H+ [extraorganism] + L-Isoleucine [extraorganism] <=> H+ [cytosol] + L-Isoleucine [cytosol]

50. lactose transport via ABC system (import)
   ATP [cytosol] + H2O [cytosol] + Lactose [extraorganism] => ADP [cytosol] + H+ [cytosol] + Lactose [cytosol] + Phosphate [cytosol]
   Genes: uspB and uspC and uspA

51. L-leucine reversible transport via proton symport
   H+ [extraorganism] + L-Leucine [extraorganism] <=> H+ [cytosol] + L-Leucine [cytosol]

52. L-lysine transport via diffusion
   L-Lysine [extraorganism] <=> L-Lysine [cytosol]
   Genes: rocE

53. maltoheptaose transport via ABC system
   ATP [cytosol] + H2O [cytosol] + Maltoheptaose [extraorganism] => ADP [cytosol] + H+ [cytosol] + Maltoheptaose [cytosol] + Phosphate [cytosol]
   Genes: sugB and sugA and sugC

54. maltose transport via ABC system, EC 3.6.3.19
   ATP [cytosol] + H2O [cytosol] + Maltose [extraorganism] => ADP [cytosol] + H+ [cytosol] + Maltose [cytosol] + Phosphate [cytosol]
   Genes: sugB and sugA and sugC

55. L-malate reversible transport via proton symport
   H+ [extraorganism] + L-Malate [extraorganism] <=> H+ [cytosol] + L-Malate [cytosol]
   Genes: dctA

56. Methanol diffusion
   Methanol [extraorganism] <=> Methanol [cytosol]

57. L-methionine transport via ABC system
   ATP [cytosol] + H2O [cytosol] + L-Methionine [extraorganism] => ADP [cytosol] + H+ [cytosol] + L-Methionine [cytosol] + Phosphate [cytosol]

58. magnesium transport in/out via permease (no H+)
   magnesium [cytosol] <=> magnesium [extraorganism]
   Genes: corA

59. sodium proton antiporter (H:NA is 1:1)
   H+ [extraorganism] + Sodium [cytosol] <=> H+ [cytosol] + Sodium [extraorganism]
   Genes: yjcE

60. ammonia reversible transport
   Ammonium [extraorganism] <=> Ammonium [cytosol]
   Genes: amt

61. NO transport (diffusion)
   Nitric oxide [extraorganism] <=> Nitric oxide [cytosol]

62. o2 transport (diffusion)
   O2 [extraorganism] <=> O2 [cytosol]

63. Octadecanoate transport via proton symport
   H+ [extraorganism] + octadecanoate (n-C18:0) [extraorganism] => H+ [cytosol] + octadecanoate (n-C18:0) [cytosol]

64. ornithine transport via diffusion (extracellular to periplasm)
   Ornithine [extraorganism] <=> Ornithine [cytosol]
   Genes: rocE

65. phenylacetate transport in via proton symporter
   H+ [extraorganism] + Phenylacetic acid [extraorganism] <=> H+ [cytosol] + Phenylacetic acid [cytosol]

66. pdima translocase
   phthiocerol dimycocerosate A (Mtb) [cytosol] => phthiocerol dimycocerosate A (Mtb) [extraorganism]
   Genes: lppX

67. phenol palmitic acid via diffusion (extracellular)
   phenol palmitic acid [extraorganism] <=> phenol palmitic acid [cytosol]

68. L-phenylalanine reversible transport via proton symport
   H+ [extraorganism] + L-Phenylalanine [extraorganism] <=> H+ [cytosol] + L-Phenylalanine [cytosol]

69. phosphate transport via ABC system, EC 3.6.3.27
   ATP [cytosol] + H2O [cytosol] + Phosphate [extraorganism] => ADP [cytosol] + H+ [cytosol] + 2 Phosphate [cytosol]
   Genes: pstA2 or phoT

70. Inorganic phosphate exchange, diffusion
   Phosphate [cytosol] <=> Phosphate [extraorganism]
   Genes: pitA and pitB

71. Propionate transport, diffusion
   Propionate (n-C3:0) [extraorganism] <=> Propionate (n-C3:0) [cytosol]

72. ppdima translocase
   phenol phthiocerol dimycocerosate (Mtb) [cytosol] => phenol phthiocerol dimycocerosate (Mtb) [extraorganism]
   Genes: lppX

73. L-proline transport via ABC system
   ATP [cytosol] + H2O [cytosol] + L-Proline [extraorganism] => ADP [cytosol] + H+ [cytosol] + Phosphate [cytosol] + L-Proline [cytosol]
   Genes: proW and proX and proZ and proV

74. L-proline reversible transport via proton symport
   H+ [extraorganism] + L-Proline [extraorganism] <=> H+ [cytosol] + L-Proline [cytosol]

75. pyruvate reversible transport via proton symport
   H+ [extraorganism] + Pyruvate [extraorganism] <=> H+ [cytosol] + Pyruvate [cytosol]
   Genes: nanT

76. D-ribose transport via ABC system, EC 3.6.3.17
   ATP [cytosol] + H2O [cytosol] + D-Ribose [extraorganism] => ADP [cytosol] + H+ [cytosol] + Phosphate [cytosol] + D-Ribose [cytosol]
   Genes: sugB and sugA and sugC

77. L-serine reversible transport via proton symport
   H+ [extraorganism] + L-Serine [extraorganism] <=> H+ [cytosol] + L-Serine [cytosol]
   Genes: cycA

78. shikimate transport in via proton symport
   H+ [extraorganism] + Shikimate [extraorganism] <=> H+ [cytosol] + Shikimate [cytosol]
   Genes: Rv1200

79. sulfate transport via ABC system, EC 3.6.3.25
   ATP [cytosol] + H2O [cytosol] + Sulfate [extraorganism] => ADP [cytosol] + H+ [cytosol] + Phosphate [cytosol] + Sulfate [cytosol]
   Genes: Rv1739c or (cysA1 and subI and cysT and cysW)

80. L-threonine reversible transport via proton symport
   H+ [extraorganism] + L-Threonine [extraorganism] <=> H+ [cytosol] + L-Threonine [cytosol]
   Genes: Rv3737

81. trehalose  transport via ABC system
   ATP [cytosol] + H2O [cytosol] + Trehalose [extraorganism] => ADP [cytosol] + H+ [cytosol] + Phosphate [cytosol] + Trehalose [cytosol]
   Genes: sugB and sugA and sugC

82. L-tryptophan reversible transport via proton symport
   H+ [extraorganism] + L-Tryptophan [extraorganism] <=> H+ [cytosol] + L-Tryptophan [cytosol]

83. thiosulfate transport via ABC system, EC 3.6.3.25
   ATP [cytosol] + H2O [cytosol] + Thiosulfate [extraorganism] => ADP [cytosol] + H+ [cytosol] + Phosphate [cytosol] + Thiosulfate [cytosol]
   Genes: Rv1739c or (cysA1 and subI and cysT and cysW)

84. Tetradecanoate transport via proton symport
   H+ [extraorganism] + tetradecanoate (n-C14:0) [extraorganism] => H+ [cytosol] + tetradecanoate (n-C14:0) [cytosol]

85. L-tyrosine reversible transport via proton symport
   H+ [extraorganism] + L-Tyrosine [extraorganism] <=> H+ [cytosol] + L-Tyrosine [cytosol]

86. L-valine reversible transport via proton symport
   H+ [extraorganism] + L-Valine [extraorganism] <=> H+ [cytosol] + L-Valine [cytosol]

87. D-xylose transport via ABC system
   ATP [cytosol] + H2O [cytosol] + D-Xylose [extraorganism] => ADP [cytosol] + H+ [cytosol] + Phosphate [cytosol] + D-Xylose [cytosol]
   Genes: sugB and sugA and sugC

88. Copper transport via ABC system, EC 3.6.3.4
   ATP [cytosol] + Cu2+ [extraorganism] + H2O [cytosol] => ADP [cytosol] + Cu2+ [cytosol] + H+ [cytosol] + Phosphate [cytosol]
   Genes: ctpB

89. Copper export via ATPase, EC 3.6.3, 3.6.3.4
   ATP [cytosol] + Cu2+ [cytosol] + H2O [cytosol] => ADP [cytosol] + Cu2+ [extraorganism] + H+ [cytosol] + Phosphate [cytosol]
   Genes: ctpB

90. Potassium ABC transporter, EC 3.6.3.10, 3.6.3.12
   ATP [cytosol] + H2O [cytosol] + potassium [extraorganism] => ADP [cytosol] + H+ [cytosol] + potassium [cytosol] + Phosphate [cytosol]
   Genes: kdpB and kdpC and kdpA

91. potassium proton antiporter
   H+ [extraorganism] + potassium [cytosol] <=> H+ [cytosol] + potassium [extraorganism]
   Genes: Rv3236c

92. potassium sodium antiporter
   potassium [cytosol] + Sodium [extraorganism] <=> potassium [extraorganism] + Sodium [cytosol]
   Genes: Rv3236c

93. L-lactate reversible transport via proton symport
   H+ [extraorganism] + L-Lactate [extraorganism] <=> H+ [cytosol] + L-Lactate [cytosol]
   Genes: nanT

94. L-lactate transport out via proton antiport
   H+ [extraorganism] + L-Lactate [cytosol] => H+ [cytosol] + L-Lactate [extraorganism]
   Genes: Rv0191

95. nark
   Nitrite [cytosol] => Nitrite [extraorganism]
   Genes: narK3 or narU or (narK1 and narK2)

96. Nitrate reductase (Ubiquinol-8)
   2 H+ [cytosol] + Nitrate [cytosol] + Ubiquinol-8 [cytosol] => H2O [cytosol] + 2 H+ [extraorganism] + Nitrite [cytosol] + Ubiquinone-8 [cytosol]
   Genes: narH and narG and narI and narJ

97. nitrate transport in via nitrite antiport
   Nitrite [cytosol] + Nitrate [extraorganism] => Nitrite [extraorganism] + Nitrate [cytosol]
   Genes: narK2 or narK2

98. Nitrate reductase (Menaquinol-8)
   2 H+ [cytosol] + Menaquinol 8 [cytosol] + Nitrate [cytosol] => H2O [cytosol] + 2 H+ [extraorganism] + Menaquinone 8 [cytosol] + Nitrite [cytosol]
   Genes: narH and narG and narI and narJ

99. succinate transport via proton symport
   H+ [extraorganism] + Succinate [extraorganism] <=> H+ [cytosol] + Succinate [cytosol]
   Genes: dctA

100. Tartrate/succinate antiporter
   Succinate [cytosol] + L-tartrate [extraorganism] <=> Succinate [extraorganism] + L-tartrate [cytosol]
   Genes: Rv1672c

Subsystem: Transport reactions